One subsystem of Generated by homology with MetaCyc database (JunGeng/Microbiota-D3), a genome-scale metabolic model of Megasphaera elsdenii: 3 reactions and 4 genes.

- ATP + 5-(2-hydroxyethyl)-4-methylthiazole -> ADP + H+ + 4-methyl-5-(2-phosphooxyethyl)thiazole in the system. hydroxyethylthiazole kinase (EC 2.7.1.50), encoded by WP_014017054.1 or WP_054335887.1.
- 4-amino-2-methyl-5-(diphosphooxymethyl)pyrimidine + H+ + 4-methyl-5-(2-phosphooxyethyl)thiazole -> diphosphate + thiamine phosphate in the system. TMP diphosphorylase;thiamine-phosphate diphosphorylase;thiamine monophosphate pyrophosphorylase;thiamine phosphate synthase (EC 2.5.1.3), encoded by WP_027895729.1.
- ATP + thiamine phosphate -> ADP + thiamine diphosphate in the system. thiamine-monophosphate kinase;thiamine monophosphate kinase (EC 2.7.4.16), encoded by WP_081009440.1.

Genes: WP_014017054.1, WP_054335887.1, WP_027895729.1, WP_081009440.1

Subsystem: thiamine salvage II